Model Exported from COBRA Toolbox (emilpaulitz/PCM): starch degradation
Organism: an organism or community that the file does not name
16 reactions and 9 genes.

reaction | equation | compartment | EC | gene rule | PMID
DPE11_h: disproportionating enzyme | 0.0258515 prot_G01304 + 2 Starch, X+3 glucose units => Glucose + Starch, X+5 glucose units | chloroplast | 2.4.1.25 | ATJea_5G63570 | -
bAMY1_h_EXP_1: amylase | H2O, water + 0.0181851 prot_G00205 + 0.0115805 prot_G00906 + Starch, X+5 glucose units => Maltose + Starch, X+3 glucose units | chloroplast | 3.2.1.1, 3.2.1.2 | ATJea_1G62450 and ATJea_3G33090 | -
DPE12_h: disproportionating enzyme | Maltose + 11.5338 prot_G01304 + Starch, X+1 glucose units => Glucose + Starch, X+2 glucose units | chloroplast | 2.4.1.25 | ATJea_5G63570 | -
DPE13_h: disproportionating enzyme | Maltose + 11.5338 prot_G01304 + Starch, X+2 glucose units => Glucose + Starch, X+3 glucose units | chloroplast | 2.4.1.25 | ATJea_5G63570 | -
bAMY2_h_EXP_1: amylase | H2O, water + 0.0181851 prot_G00205 + 0.0115805 prot_G00906 + Starch, X+3 glucose units => Maltose + Starch, X+1 glucose units | chloroplast | 3.2.1.1, 3.2.1.2 | ATJea_1G62450 and ATJea_3G33090 | -
bAMY2_h_EXP_2: amylase | H2O, water + 0.0181851 prot_G00205 + 0.0111966 prot_G00982 + Starch, X+3 glucose units => Maltose + Starch, X+1 glucose units | chloroplast | 3.2.1.1, 3.2.1.2 | ATJea_1G62450 and ATJea_4G10570 | -
bAMY2_h_EXP_3: amylase | H2O, water + 0.0181851 prot_G00205 + 0.0144462 prot_Q8L762 + Starch, X+3 glucose units => Maltose + Starch, X+1 glucose units | chloroplast | 3.2.1.1, 3.2.1.2 | ATJea_1G62450 and At2g32290 | -
bAMY2_h_EXP_4: amylase | H2O, water + 0.0181851 prot_G00205 + 0.0121664 prot_P25853 + Starch, X+3 glucose units => Maltose + Starch, X+1 glucose units | chloroplast | 3.2.1.1, 3.2.1.2 | ATJea_1G62450 and At4g15210 | -
bAMY2_h_EXP_5: amylase | H2O, water + 0.0181851 prot_G00205 + 0.0133145 prot_O23553 + Starch, X+3 glucose units => Maltose + Starch, X+1 glucose units | chloroplast | 3.2.1.1, 3.2.1.2 | ATJea_1G62450 and At4g17090 | -
bAMY2_h_EXP_6: amylase | H2O, water + 0.0181851 prot_G00205 + 0.0126478 prot_Q8VYW2 + Starch, X+3 glucose units => Maltose + Starch, X+1 glucose units | chloroplast | 3.2.1.1, 3.2.1.2 | ATJea_1G62450 and At5g18670 | -
StP1_h: (starch) phosphorylase | Orthophosphate + 0.272883 prot_G00205 + 0.309883 prot_Q9SD76 + Starch, X+2 glucose units => Glucose 1-phosphate + Starch, X+1 glucose units | chloroplast | 3.2.1.1, 2.4.1.1 | ATJea_1G62450 and At3g46970 | -
bAMY1_h_EXP_2: amylase | H2O, water + 0.0181851 prot_G00205 + 0.0111966 prot_G00982 + Starch, X+5 glucose units => Maltose + Starch, X+3 glucose units | chloroplast | 3.2.1.1, 3.2.1.2 | ATJea_1G62450 and ATJea_4G10570 | -
bAMY1_h_EXP_3: amylase | H2O, water + 0.0181851 prot_G00205 + 0.0144462 prot_Q8L762 + Starch, X+5 glucose units => Maltose + Starch, X+3 glucose units | chloroplast | 3.2.1.1, 3.2.1.2 | ATJea_1G62450 and At2g32290 | -
bAMY1_h_EXP_4: amylase | H2O, water + 0.0181851 prot_G00205 + 0.0121664 prot_P25853 + Starch, X+5 glucose units => Maltose + Starch, X+3 glucose units | chloroplast | 3.2.1.1, 3.2.1.2 | ATJea_1G62450 and At4g15210 | -
bAMY1_h_EXP_5: amylase | H2O, water + 0.0181851 prot_G00205 + 0.0133145 prot_O23553 + Starch, X+5 glucose units => Maltose + Starch, X+3 glucose units | chloroplast | 3.2.1.1, 3.2.1.2 | ATJea_1G62450 and At4g17090 | -
bAMY1_h_EXP_6: amylase | H2O, water + 0.0181851 prot_G00205 + 0.0126478 prot_Q8VYW2 + Starch, X+5 glucose units => Maltose + Starch, X+3 glucose units | chloroplast | 3.2.1.1, 3.2.1.2 | ATJea_1G62450 and At5g18670 | -